reconA (resendislab/Modeling_Heterogeneity_Cancer_Metabolism_MICOM): Vitamin B6 metabolism
Organism: Homo sapiens
6 reactions and 3 genes.

1. pyridoxine 5-phosphate oxidase, EC 1.4.3.5
   dioxygen + pyridoxine 5'-phosphate(2-) => hydrogen peroxide + pyridoxal 5'-phosphate(2-)  (cytoplasm)
   Genes: PNPO [HGNC:30260]
   Evidence: PMID 15182361, 6380540

2. Pyridoxal 5-phosphate phosphatase, EC 3.1.3.74
   H2O + pyridoxal 5'-phosphate(2-) => phosphate + pyridoxal  (cytoplasm)
   Genes: PDXP [HGNC:30259]
   Evidence: PMID 14522954, 6380540

3. pyridoxal kinase, EC 2.7.1.35
   ATP(4-) + pyridoxal => ADP(3-) + H+ + pyridoxal 5'-phosphate(2-)  (cytoplasm)
   Genes: PDXK [HGNC:8819]

4. Pyridoxine 5-phosphate phosphatase, EC 3.1.3.74
   H2O + pyridoxine 5'-phosphate(2-) => phosphate + pyridoxine  (cytoplasm)
   Genes: PDXP [HGNC:30259]
   Evidence: PMID 14522954, 6380540

5. pyridoxine kinase, EC 2.7.1.35
   ATP(4-) + pyridoxine => ADP(3-) + H+ + pyridoxine 5'-phosphate(2-)  (cytoplasm)
   Genes: PDXK [HGNC:8819]

6. Pyridoxine:oxygen oxidoreductase (deaminating) Vitamin B6 metabolism EC:1.1.3.12
   dioxygen + pyridoxine => hydrogen peroxide + pyridoxal  (cytoplasm)
   Genes: PNPO [HGNC:30260]
   Evidence: PMID 6088736, 9601034